AGORA2 Bacillus cereus VD169: Selenoamino acid metabolism
Organism: Bacillus cereus VD169
4 reactions and 19 genes.

1. Cystathionine Gamma-Lyase, EC 4.4.1.1
   Water + selenomethionine <-> 2-Oxobutanoate + Methaneselenol + Ammonium  (cytosol)
   Genes: 1053241.3.4081.peg
   KEGG R04770

2. Se-Adenosylselenohomocysteine Hydrolase, EC 3.3.1.1
   Water + Se-Adenosylselenohomocysteine -> Adenosine + Selenohomocysteine  (cytosol)
   Genes: WP_000816763.1 or IKA_RS13585 or IKA_RS13590 or WP_000806319.1 or WP_000709539.1 or WP_000798724.1 or IKA_RS20070 or IKA_RS01210 or WP_001007286.1 or IKA_RS07455 or WP_000844925.1 or WP_000184436.1
   MetaNetX MNXR4794

3. Selanocystathionine Beta-Synthase, EC 4.2.1.22
   Selenohomocysteine + L-serine -> Water + Selenocystathionine  (cytosol)
   Genes: IKA_RS20640
   MetaNetX MNXR4803

4. selenocysteine synthase, EC 2.9.1.1
   Selenophosphate + L-Seryl-tRNA(Sec) -> proton + hydrogenphosphate + L-Selenocysteinyl-tRNA(Sec)  (cytosol)
   Genes: WP_000975454.1 or WP_000820346.1 or IKA_RS24535 or IKA_RS16950 or WP_000976874.1